One subsystem of SRR9274953.asm1 (Gibbons-Lab/2021_microbiome_course_data), a genome-scale metabolic model of an organism or community that the file does not name: 4 reactions and 1 gene.
The model file names no subsystems; reactions are grouped by the subsystem or pathway that their identifiers have in BiGG, VMH, KEGG or MetaCyc, so a group may be only a fragment of its pathway.

1. Fatty acid biosynthesis (n-C14:1)
   Dodecanoyl-ACP (n-C12:0ACP) + 2 H+ + Malonyl-[acyl-carrier protein] + Nicotinamide adenine dinucleotide phosphate - reduced → Acyl carrier protein + CO2 + H2O + Nicotinamide adenine dinucleotide phosphate + Cis-tetradec-7-enoyl-[acyl-carrier protein] (n-C14:1)  (cytosol)

2. B-ketoacyl synthetase (octadecanoate), EC 2.3.1.41
   Acetyl-CoA + 23 H+ + 8 Malonyl CoA + 16 Nicotinamide adenine dinucleotide phosphate - reduced → 8 CO2 + 9 Coenzyme A + 7 H2O + 16 Nicotinamide adenine dinucleotide phosphate + Octadecanoate (n-C18:0)  (cytosol)
   Genes: k141_952_40

3. B-ketoacyl synthetase (n-C18:1)
   Acetyl-CoA + 22 H+ + 8 Malonyl CoA + 15 Nicotinamide adenine dinucleotide phosphate - reduced → 8 CO2 + 9 Coenzyme A + 7 H2O + 15 Nicotinamide adenine dinucleotide phosphate + Octadecenoate (n-C18:1)  (cytosol)
   Genes: k141_952_40

4. B-ketoacyl synthetase (n-C16:1)
   Acetyl-CoA + 19 H+ + 7 Malonyl CoA + 13 Nicotinamide adenine dinucleotide phosphate - reduced → 7 CO2 + 8 Coenzyme A + 6 H2O + Hexadecenoate (n-C16:1) + 13 Nicotinamide adenine dinucleotide phosphate  (cytosol)
   Genes: k141_952_40

Subsystem: Fatty acid synthesis